Pathway: Glycerolipid metabolism - Staphylococcus epidermidis ATCC 12228
KEGG pathway sep00561
Organism: Staphylococcus epidermidis ATCC 12228 (Prokaryotes > Bacteria > Bacilli > Staphylococcus)
Genes are placed on KEGG's reference pathway by orthology. The organism may not use every step.
Class: Metabolism > Lipid metabolism

## Acylglycerol degradation (module M00098, partly present)
1) Triacylglycerol => 1,2-Diacyl-sn-glycerol. Triacylglycerol + H2O <=> 1,2-Diacyl-sn-glycerol + Fatty acid (R02250, EC 3.1.1.3). Catalysed by triacylglycerol lipase: SE_2403, SE_0185, SE_0245, SE_0281.
2) 1,2-Diacyl-sn-glycerol => 1-Acylglycerol. 1,2-Diacyl-sn-glycerol + H2O <=> 1-Acylglycerol + Fatty acid (R02687, EC 3.1.1.3). Catalysed by triacylglycerol lipase: SE_2403, SE_0185, SE_0245, SE_0281.
3) 1-Acylglycerol => Glycerol. Reaction R01351. No gene is listed for this step.

## Further reactions
  1-Acyl-sn-glycerol 3-phosphate => Phosphatidate. Phosphatidate + CoA <=> 1-Acyl-sn-glycerol 3-phosphate + Acyl-CoA (R02241, EC 2.3.1.51). Catalysed by 1-acyl-sn-glycerol-3-phosphate acyltransferase: SE_1404.
  Glycerol => sn-Glycerol 3-phosphate. ATP + Glycerol <=> ADP + sn-Glycerol 3-phosphate (R00847, EC 2.7.1.30). Catalysed by glycerol kinase: SE_0978.
  Acyl phosphate + sn-Glycerol 3-phosphate => 1-Acyl-sn-glycerol 3-phosphate. Acyl phosphate + sn-Glycerol 3-phosphate <=> 1-Acyl-sn-glycerol 3-phosphate + Orthophosphate (R12241, EC 2.3.1.275). Catalysed by acyl phosphate:glycerol-3-phosphate acyltransferase: SE_1035.
  1,2-Diacyl-sn-glycerol => Phosphatidate. ATP + 1,2-Diacyl-sn-glycerol <=> ADP + Phosphatidate (R02240, EC 2.7.1.107). Catalysed by diacylglycerol kinase (ATP): SE_1583.
  1,2-Diacyl-sn-glycerol => 3-D-Glucosyl-1,2-diacylglycerol. UDP-glucose + 1,2-Diacyl-sn-glycerol <=> UDP + 3-D-Glucosyl-1,2-diacylglycerol (R02689, EC 2.4.1.315). Catalysed by processive 1,2-diacylglycerol beta-glucosyltransferase: SE_0717.
  3-D-Glucosyl-1,2-diacylglycerol => Diglucosyldiacylglycerol. 3-D-Glucosyl-1,2-diacylglycerol + UDP-glucose <=> Diglucosyldiacylglycerol + UDP (R04377, EC 2.4.1.315). Catalysed by processive 1,2-diacylglycerol beta-glucosyltransferase: SE_0717.
  Diglucosyldiacylglycerol => Glycerophosphoglycoglycerolipid. Phosphatidylglycerol + Diglucosyldiacylglycerol <=> 1,2-Diacyl-sn-glycerol + Glycerophosphoglycoglycerolipid (R05081, EC 2.7.8.20). Catalysed by lipoteichoic acid synthase: SE_0494.
  alpha-Kojibiosyldiacylglycerol => Glycerophosphoglycoglycerolipid. Phosphatidylglycerol + alpha-Kojibiosyldiacylglycerol <=> 1,2-Diacyl-sn-glycerol + Glycerophosphoglycoglycerolipid (R10849, EC 2.7.8.20). Catalysed by lipoteichoic acid synthase: SE_0494.
  Glycerol <=> Glycerone. Glycerol + NAD+ <=> Glycerone + NADH + H+ (R01034, EC 1.1.1.6). Catalysed by glycerol dehydrogenase: SE_0235.
  Glycerone => Glycerone phosphate. Phosphoenolpyruvate + Glycerone <=> Pyruvate + Glycerone phosphate (R01012, EC 2.7.1.121). Catalysed by phosphoenolpyruvate---glycerone phosphotransferase subunit DhaK: SE_0236; phosphoenolpyruvate---glycerone phosphotransferase subunit DhaL: SE_0237; phosphoenolpyruvate---glycerone phosphotransferase subunit DhaM: SE_0238.
  D-Glyceraldehyde <=> D-Glycerate. D-Glyceraldehyde + NAD+ + H2O <=> D-Glycerate + NADH + H+ (R01752, EC 1.2.1.3). Catalysed by aldehyde dehydrogenase (NAD+): SE_1720, SE_2071.
  D-Glycerate => 2-Phospho-D-glycerate. D-Glycerate + ATP <=> 2-Phospho-D-glycerate + ADP (R08572, EC 2.7.1.165). Catalysed by glycerate 2-kinase: SE_1999, SE_0524.
  Acyl-[acyl-carrier protein] => Acyl phosphate. Acyl-[acyl-carrier protein] + Orthophosphate <=> Acyl phosphate + Acyl-carrier protein (R12240, EC 2.3.1.274). Catalysed by phosphate acyltransferase: SE_0904.
